1948480.0 (lanl/friendlyNets): Reactions with no subsystem (part 2 of 2)
Organism: Dehalococcoidia bacterium UBA2158
200 reactions and 180 genes.

- 14-methyl-3-oxo-pentadecanoyl-ACP + NADPH + H+ <-> 14-methyl-3-hydroxy-pentadecanoyl-ACP + NADP in the cytosol. 14-methyl-3-oxo-pentadecanoyl-ACP:NADP+ oxidoreductase (EC 1.1.1.0), encoded by MCZ7578087.1 or MCZ7578266.1 or MCZ7577455.1 or MCZ7576757.1 or MCZ7577489.1 or MCZ7578731.1.
- ATP + Phosphate <-> ADP + PPi in the cytosol. polyphosphate kinase (EC 2.7.4.1), encoded by MCZ7576075.1.
- 6-methyl-3-oxo-octanoyl-ACP + NADPH + H+ <-> 6-methyl-3-hydroxy-octanoyl-ACP + NADP in the cytosol. 6-methyl-3-oxo-octanoyl-ACP:NADP+ oxidoreductase (EC 1.1.1.0), encoded by MCZ7578087.1 or MCZ7578266.1 or MCZ7577455.1 or MCZ7576757.1 or MCZ7577489.1 or MCZ7578731.1.
- 1,2-dihexadec-9-enoyl-sn-glycerol 3-phosphate + CTP -> CDP-1,2-dihexadec-9-enoylglycerol + PPi + H+ in the cytosol. CDP-diacylglycerol synthetase (n-C16:1) (EC 2.7.7.41), encoded by MCZ7575877.1.
- 1,2-dianteisopentadecanoyl-sn-glycerol 3-phosphate + CTP -> CDP-1,2-dianteisopentadecanoylglycerol + PPi + H+ in the cytosol. anteisopentadecanoyl-phosphatidate cytidylyltransferase (EC 2.7.7.41), encoded by MCZ7575877.1.
- 12-methyl-3-oxo-tetra-decanoyl-ACP + NADPH + H+ <-> 12-methyl-3-hydroxy-tetra-decanoyl-ACP + NADP in the cytosol. 12-methyl-3-oxo-tetra-decanoyl-ACP:NADP+ oxidoreductase (EC 1.1.1.0), encoded by MCZ7578087.1 or MCZ7578266.1 or MCZ7577455.1 or MCZ7576757.1 or MCZ7577489.1 or MCZ7578731.1.
- 14-methyl-3-oxo-hexa-decanoyl-ACP + NADPH + H+ <-> NADP + 14-methyl-3-hydroxy-hexa-decanoyl-ACP in the cytosol. 14-methyl-3-oxo-hexa-decanoyl-ACP:NADP+ oxidoreductase (EC 1.1.1.0), encoded by MCZ7578087.1 or MCZ7578266.1 or MCZ7577455.1 or MCZ7576757.1 or MCZ7577489.1 or MCZ7578731.1.
- 14-methyl-3-hydroxy-hexa-decanoyl-ACP <-> 14-methyl-trans-hexa-dec-2-enoyl-ACP + H2O in the cytosol. 14-methyl-3-hydroxy-hexa-decanoyl-ACP hydro-lyase (EC 4.2.1.0), encoded by MCZ7575996.1 or MCZ7578066.1.
- NADH + H+ + 14-methyl-trans-hexa-dec-2-enoyl-ACP -> 14-methyl-hexa-decanoyl-ACP + NAD in the cytosol. 14-methyl-trans-hexa-dec-2-enoyl-ACP:NAD+ oxidoreductase (A-specific) (EC 1.3.1.0), encoded by MCZ7577154.1.
- ATP + CoA + hexadecenoate -> Hexadecenoyl-CoA + PPi + AMP in the cytosol. fatty-acid--CoA ligase (hexadecenoate), peroxisomal, encoded by MCZ7576426.1 or MCZ7576412.1 or MCZ7579035.1 or MCZ7576542.1 or MCZ7577378.1.
- 11-methyl-3-oxo-dodecanoyl-ACP + NADPH + H+ <-> NADP + 11-methyl-3-hydroxy-dodecanoyl-ACP in the cytosol. 11-methyl-3-oxo-dodecanoyl-ACP:NADP+ oxidoreductase (EC 1.1.1.0), encoded by MCZ7578087.1 or MCZ7578266.1 or MCZ7577455.1 or MCZ7576757.1 or MCZ7577489.1 or MCZ7578731.1.
- 11-methyl-3-hydroxy-dodecanoyl-ACP <-> 11-methyl-trans-dodec-2-enoyl-ACP + H2O in the cytosol. 11-methyl-3-hydroxy-dodecanoyl-ACP hydro-lyase (EC 4.2.1.0), encoded by MCZ7575996.1 or MCZ7578066.1.
- NADH + H+ + 11-methyl-trans-dodec-2-enoyl-ACP -> 11-methyl-dodecanoyl-ACP + NAD in the cytosol. 11-methyl-trans-dodec-2-enoyl-ACP:NAD+ oxidoreductase (A-specific) (EC 1.3.1.0), encoded by MCZ7577154.1.
- 15-methyl-3-oxo-hexa-decanoyl-ACP + NADPH + H+ <-> NADP + 15-methyl-3-hydroxy-hexa-decanoyl-ACP in the cytosol. 15-methyl-3-oxo-hexa-decanoyl-ACP:NADP+ oxidoreductase (EC 1.1.1.0), encoded by MCZ7578087.1 or MCZ7578266.1 or MCZ7577455.1 or MCZ7576757.1 or MCZ7577489.1 or MCZ7578731.1.
- 15-methyl-3-hydroxy-hexa-decanoyl-ACP <-> H2O + 15-methyl-trans-hexa-dec-2-enoyl-ACP in the cytosol. 15-methyl-3-hydroxy-hexa-decanoyl-ACP hydro-lyase (EC 4.2.1.0), encoded by MCZ7575996.1 or MCZ7578066.1.
- 15-methyl-trans-hexa-dec-2-enoyl-ACP + NADH + H+ -> 15-methyl-hexa-decanoyl-ACP + NAD in the cytosol. 15-methyl-trans-hexa-dec-2-enoyl-ACP:NAD+ oxidoreductase (A-specific) (EC 1.3.1.0), encoded by MCZ7577154.1.
- Octadecenoyl-ACP + 1-octadec-11-enoyl-sn-glycerol 3-phosphate + H+ -> 1,2-dioctadec-11-enoyl-sn-glycerol 3-phosphate + ACP in the cytosol. 1-octadec-7-enoyl-sn-glycerol 3-phosphate O-acyltransferase (n-C18:1) (EC 2.3.1.51), encoded by MCZ7576503.1.
- CTP + 1,2-dioctadec-11-enoyl-sn-glycerol 3-phosphate -> CDP-1,2-dioctadec-11-enoylglycerol + PPi + H+ in the cytosol. CDP-diacylglycerol synthetase (n-C18:1) (EC 2.7.7.41), encoded by MCZ7575877.1.
- 1,2-dianteisoheptadecanoyl-sn-glycerol 3-phosphate + CTP -> CDP-1,2-dianteisoheptadecanoylglycerol + PPi + H+ in the cytosol. anteisoheptadecanoyl-phosphatidate cytidylyltransferase (EC 2.7.7.41), encoded by MCZ7575877.1.
- R-3-Hydroxyoctadecanoyl-acyl-carrierprotein- <-> trans-octadec-2-enoyl-[acyl-carrier protein] + H2O in the cytosol. 3-hydroxyacyl-[acyl-carrier-protein] dehydratase (n-C18:0) (EC 4.2.1.61), encoded by MCZ7575996.1 or MCZ7578066.1.
- NADH + H+ + trans-octadec-2-enoyl-[acyl-carrier protein] <-> Octadecanoyl-ACP + NAD in the cytosol. enoyl-[acyl-carrier-protein] reductase (NADH) (n-C18:0) (EC 1.3.1.9), encoded by MCZ7577154.1.
- H2O + Maltohexaose <-> D-Glucose + Maltopentaose in the cytosol. Maltodextrin glucosidase (maltohexaose), encoded by MCZ7576069.1.
- Maltopentaose + H2O <-> Maltotetraose + D-Glucose in the cytosol. Maltodextrin glucosidase (maltopentaose), encoded by MCZ7576069.1.
- Maltose + Maltohexaose <-> Maltoheptaose + D-Glucose in the cytosol. Amylomaltase (maltohexaose) (EC 2.4.1.25), encoded by MCZ7575622.1.
- Phosphate + Maltopentaose <-> Glucose-1-phosphate + Maltotetraose in the cytosol. Maltodextrin phosphorylase (maltopentaose), encoded by MCZ7578510.1.
- Phosphate + Glycogen <-> Glucose-1-phosphate + glycogen(n-1) in the cytosol. 1,4-alpha-glucan-branching enzyme, encoded by MCZ7578510.1.
- Phosphate + Maltohexaose <-> Glucose-1-phosphate + Maltopentaose in the cytosol. Maltodextrin phosphorylase (maltohexaose), encoded by MCZ7578510.1.
- glycogen(n-1) + ADPglucose <-> Glycogen + ADP in the cytosol. glycogen synthase (ADPGlc) (EC 2.4.1.21), encoded by MCZ7578512.1.
- hexadecanoyl-acp + Malonyl-acyl-carrierprotein- -> CO2 + ACP + 3-Oxooctodecanoyl-ACP in the cytosol. 3-Oxooctodecanoyl-ACP:malonyl-[acyl-carrier-protein] C-acyltransferase (decarboxylating) (EC 2.3.1.0), encoded by MCZ7578129.1 or MCZ7575587.1 or MCZ7575586.1.
- 3-Oxooctodecanoyl-ACP + NADPH + H+ <-> 3-Hydroxyoctodecanoyl-ACP + NADP in the cytosol. 3-Hydroxyoctodecanoyl-ACP:NADP+ oxidoreductase (EC 1.1.1.0), encoded by MCZ7578087.1 or MCZ7578266.1 or MCZ7577455.1 or MCZ7576757.1 or MCZ7577489.1 or MCZ7578731.1 or MCZ7578568.1.
- 3-Hydroxyoctodecanoyl-ACP <-> trans-Octodec-2-enoyl-ACP + H2O in the cytosol. trans-Octodec-2-enoyl-ACP hydro-lyase (EC 4.2.1.0), encoded by MCZ7575996.1 or MCZ7578066.1.
- Isopentadecanoyllipoteichoic acid (n=24), linked, unsubstituted + 24 UDP-N-acetylglucosamine <-> Isopentadecanoyllipoteichoic acid (n=24), linked, N-acetyl-D-glucosamine + 24 UDP in the cytosol. isopentadecanoyl-lipoteichoic acid synthesis (n=24), linked, N-acetylglucosamine substituted (EC 2.7.8.-), encoded by MCZ7578687.1.
- 9-methyl-3-oxo-decanoyl-ACP + NADPH + H+ <-> 9-methyl-3-hydroxy-decanoyl-ACP + NADP in the cytosol. 9-methyl-3-oxo-decanoyl-ACP:NADP+ oxidoreductase (EC 1.1.1.0), encoded by MCZ7578087.1 or MCZ7578266.1 or MCZ7577455.1 or MCZ7576757.1 or MCZ7577489.1 or MCZ7578731.1.
- fa1 + ATP + CoA -> fa1coa + PPi + AMP in the cytosol. FACOAL140(ISO) (EC 6.2.1.3), encoded by MCZ7576426.1 or MCZ7576412.1 or MCZ7579035.1 or MCZ7576542.1 or MCZ7577378.1.
- 1,2-dihexadecanoyl-sn-glycerol 3-phosphate + CTP -> CDP-1,2-dihexadecanoylglycerol + PPi + H+ in the cytosol. CDP-diacylglycerol synthetase (n-C16:0) (EC 2.7.7.41), encoded by MCZ7575877.1.
- Glycolate + Ubiquinone-8 <-> Glyoxalate + Ubiquinol-8 in the cytosol. Glycolate oxidase, encoded by MCZ7576603.1 and MCZ7576604.1 and (MCZ7576606.1 or MCZ7576607.1).
- H2O + NAD + Glyoxalate <-> Oxalate + NADH + 2 H+ in the cytosol. aldehyde dehydrogenase (glyoxylate, NAD), encoded by MCZ7577340.1.
- NH3 + Glyoxalate -> Iminoglycine + H2O in the cytosol. RXN-13329, no gene assigned.
- 9-methyl-trans-dec-2-enoyl-ACP + NADH + H+ -> 9-methyl-decanoyl-ACP + NAD in the cytosol. 9-methyl-trans-dec-2-enoyl-ACP:NAD+ oxidoreductase (A-specific) (EC 1.3.1.0), encoded by MCZ7577154.1.
- Isopentenyldiphosphate + pendp -> PPi + H+ + all-trans-Hexaprenyl diphosphate in the cytosol. PPTT (EC 2.5.1.-, 2.5.1.33), encoded by MCZ7575849.1.
- Isopentenyldiphosphate + all-trans-Hexaprenyl diphosphate -> all-trans-Heptaprenyl diphosphate + PPi + H+ in the cytosol. trans-hexaprenyltranstransferase (EC 2.5.1.-, 2.5.1.30), encoded by MCZ7575849.1.
- Isopentenyldiphosphate + all-trans-Heptaprenyl diphosphate -> PPi + H+ + Farnesylfarnesylgeraniol in the cytosol. rxn12008 (EC 2.5.1.-), no gene assigned.
- 4-methyl-trans-pent-2-enoyl-ACP + NADH + H+ -> 4-methyl-pentanoyl-ACP + NAD in the cytosol. 4-methyl-trans-pent-2-enoyl-ACP:NAD+ oxidoreductase (A-specific) (EC 1.3.1.0), encoded by MCZ7577154.1.
- 12-methyl-trans-tridec-2-enoyl-ACP + NADH + H+ -> 12-methyl-tridecanoyl-ACP + NAD in the cytosol. 12-methyl-trans-tridec-2-enoyl-ACP:NAD+ oxidoreductase (A-specific) (EC 1.3.1.0), encoded by MCZ7577154.1.
- fa11 + ATP + CoA -> fa11coa + PPi + AMP in the cytosol. FACOAL170(ISO) (EC 6.2.1.3), encoded by MCZ7576426.1 or MCZ7576412.1 or MCZ7579035.1 or MCZ7576542.1 or MCZ7577378.1.
- Stearoyllipoteichoic acid (n=24), linked, unsubstituted + 24 UDP-N-acetylglucosamine <-> Stearoyllipoteichoic acid (n=24), linked, N-acetyl-D-glucosamine + 24 UDP in the cytosol. stearoyl-lipoteichoic acid synthesis (n=24), linked, N-acetylglucosamine substituted (EC 2.7.8.-), encoded by MCZ7578687.1.
- fa3 + ATP + CoA -> fa3coa + PPi + AMP in the cytosol. FACOAL150(ISO) (EC 6.2.1.3), encoded by MCZ7576426.1 or MCZ7576412.1 or MCZ7579035.1 or MCZ7576542.1 or MCZ7577378.1.
- 1,2-diisopentadecanoyl-sn-glycerol 3-phosphate + CTP -> CDP-1,2-diisopentadecanoylglycerol + PPi + H+ in the cytosol. isopentadecanoyl-phosphatidate cytidylyltransferase (EC 2.7.7.41), encoded by MCZ7575877.1.
- 3-Hydroxyisobutyrate + NAD <-> 3-Oxo-2-methylpropanoate + NADH + H+ in the cytosol. 3-Hydroxy-2-methylpropanoate:NAD+ oxidoreductase (EC 1.1.1.31), encoded by MCZ7575922.1 or MCZ7576482.1.
- NAD + Dihydrolipoamide <-> NADH + H+ + Lipoamide in the cytosol. Dihydrolipoamide:NAD+ oxidoreductase (EC 1.8.1.4), encoded by MCZ7575571.1.
- Glycolate + Menaquinone 8 -> Glyoxalate + Menaquinol 8 in the cytosol. Glycolate oxidase, encoded by MCZ7576603.1 and MCZ7576604.1 and (MCZ7576606.1 or MCZ7576607.1).
- Isohexadecanoyllipoteichoic acid (n=24), linked, unsubstituted + 24 UDP-N-acetylglucosamine <-> Isohexadecanoyllipoteichoic acid (n=24), linked, N-acetyl-D-glucosamine + 24 UDP in the cytosol. isohexadecanoyl-lipoteichoic acid synthesis (n=24), linked, N-acetylglucosamine substituted (EC 2.7.8.-), encoded by MCZ7578687.1.
- three disacharide linked murein units (tetrapeptide crosslinked tetrapeptide (A2pm->D-ala) & tetrapeptide corsslinked tetrapeptide (A2pm->D-ala)) (middle of chain) + H2O <-> three disacharide linked murein units (tetrapeptide crosslinked tetrapeptide (A2pm->D-ala), one uncrosslinked tetrapaptide) (middle of chain) in the cytosol. murein D,D-endopeptidase (murein4px4px4p) (periplasm), encoded by MCZ7575816.1.
- 6-methyl-3-oxo-heptanoyl-ACP + NADPH + H+ <-> 6-methyl-3-hydroxy-heptanoyl-ACP + NADP in the cytosol. 6-methyl-3-oxo-heptanoyl-ACP:NADP+ oxidoreductase (EC 1.1.1.0), encoded by MCZ7578087.1 or MCZ7578266.1 or MCZ7577455.1 or MCZ7576757.1 or MCZ7577489.1 or MCZ7578731.1.
- 8-methyl-trans-non-2-enoyl-ACP + NADH + H+ -> 8-methyl-nonanoyl-ACP + NAD in the cytosol. 8-methyl-trans-non-2-enoyl-ACP:NAD+ oxidoreductase (A-specific) (EC 1.3.1.0), encoded by MCZ7577154.1.
- ATP + NH3 + Undecaprenyl-diphospho-N-acetylmuramoyl--N-acetylglucosamine-L-ala-D-glu-meso-2-6-diaminopimeloyl-D-ala-D-ala -> Undecaprenyl-diphospho-N-acetylmuramoyl-(N-acetylglucosamine)-L-alanyl-D-glutaminyl-meso-2,6-diaminopimeloyl-D-alanyl-D-alanine + ADP + Phosphate + H+ in the cytosol. Undecaprenyl-diphospho-N-acetylmuramoyl-(N-acetylglucosamine)- (EC 6.3.1.2), encoded by MCZ7576950.1.
- N2 + H2O + NAD -> Nitrous oxide + NADH + H+ in the cytosol. Nitrogen:(NAD) oxidoreductase (N2O-forming) (EC 1.7.99.6), encoded by MCZ7578296.1.
- (R)-3-hydroxy-cis-myristol-7-eoyl-[acyl-carrier protein] <-> trans-3-cis-7-myristoleoyl-[acyl-carrier protein] + H2O in the cytosol. 3-hydroxyacyl-[acyl-carrier-protein] dehydratase (n-C14:1) (EC 4.2.1.61), encoded by MCZ7575996.1 or MCZ7578066.1.
- 8-methyl-3-oxo-decanoyl-ACP + NADPH + H+ <-> 8-methyl-3-hydroxy-decanoyl-ACP + NADP in the cytosol. 8-methyl-3-oxo-decanoyl-ACP:NADP+ oxidoreductase (EC 1.1.1.0), encoded by MCZ7578087.1 or MCZ7578266.1 or MCZ7577455.1 or MCZ7576757.1 or MCZ7577489.1 or MCZ7578731.1.
- 4-methyl-3-oxo-hexanoyl-ACP + NADPH + H+ <-> NADP + 4-methyl-3-hydroxy-hexanoyl-ACP in the cytosol. 4-methyl-3-oxo-hexanoyl-ACP:NADP+ oxidoreductase (EC 1.1.1.0), encoded by MCZ7578087.1 or MCZ7578266.1 or MCZ7577455.1 or MCZ7576757.1 or MCZ7577489.1 or MCZ7578731.1.
- 4-methyl-3-hydroxy-hexanoyl-ACP <-> 4-methyl-trans-hex-2-enoyl-ACP + H2O in the cytosol. 4-methyl-3-hydroxy-hexanoyl-ACP hydro-lyase (EC 4.2.1.0), encoded by MCZ7575996.1 or MCZ7578066.1.
- NADH + H+ + 4-methyl-trans-hex-2-enoyl-ACP -> 4-methyl-hexanoyl-ACP + NAD in the cytosol. 4-methyl-trans-hex-2-enoyl-ACP:NAD+ oxidoreductase (A-specific) (EC 1.3.1.0), encoded by MCZ7577154.1.
- H2O2 + trdrd -> 2 H2O + trdox in the cytosol. hydrogen peroxide reductase (thioredoxin) (EC 1.11.1.-), encoded by MCZ7575643.1.
- Myristoyllipoteichoic acid (n=24), linked, unsubstituted + 24 UDP-N-acetylglucosamine <-> Myristoyllipoteichoic acid (n=24), linked, N-acetyl-D-glucosamine + 24 UDP in the cytosol. myristoyl-lipoteichoic acid synthesis (n=24), linked, N-acetylglucosamine substituted (EC 2.7.8.-), encoded by MCZ7578687.1.
- Cystathionine + H2O -> NH3 + Pyruvate + Homocysteine in the cytosol. Cystathionine L-homocysteine-lyase (deaminating) (EC 4.4.1.8), encoded by MCZ7577713.1.
- 1,2-diisoheptadecanoyl-sn-glycerol 3-phosphate + CTP -> CDP-1,2-diisoheptadecanoylglycerol + PPi + H+ in the cytosol. isoheptadecanoyl-phosphatidate cytidylyltransferase (EC 2.7.7.41), encoded by MCZ7575877.1.
- O2 + 2 Isobutyryl-CoA -> 2 H2O + 2 Methacrylyl-CoA in the cytosol. 2-Methylpropanoyl-CoA:oxygen 2,3-oxidoreductase (EC 1.3.99.2), encoded by MCZ7576206.1 or MCZ7578054.1 or MCZ7578745.1 or MCZ7578053.1 or MCZ7576018.1 or MCZ7575739.1 or MCZ7577590.1 or MCZ7576992.1.
- 10-methyl-3-oxo-dodecanoyl-ACP + NADPH + H+ <-> NADP + 10-methyl-3-hydroxy-dodecanoyl-ACP in the cytosol. 10-methyl-3-oxo-dodecanoyl-ACP:NADP+ oxidoreductase (EC 1.1.1.0), encoded by MCZ7578087.1 or MCZ7578266.1 or MCZ7577455.1 or MCZ7576757.1 or MCZ7577489.1 or MCZ7578731.1.
- 10-methyl-3-hydroxy-dodecanoyl-ACP <-> 10-methyl-trans-dodec-2-enoyl-ACP + H2O in the cytosol. 10-methyl-3-hydroxy-dodecanoyl-ACP hydro-lyase (EC 4.2.1.0), encoded by MCZ7575996.1 or MCZ7578066.1.
- NADH + H+ + 10-methyl-trans-dodec-2-enoyl-ACP -> 10-methyl-dodecanoyl-ACP + NAD in the cytosol. 10-methyl-trans-dodec-2-enoyl-ACP:NAD+ oxidoreductase (A-specific) (EC 1.3.1.0), encoded by MCZ7577154.1.
- trans-Aconitate + S-Adenosyl-L-methionine <-> (E)-3-(Methoxycarbonyl)pent-2-enedioate + S-Adenosyl-homocysteine in the cytosol. S-adenosyl-L-methionine:(E)-prop-1-ene-1,2,3-tricarboxylate 2'-O-methyltransferase (EC 2.1.1.144), encoded by MCZ7578714.1.
- 12-methyl-3-oxo-tridecanoyl-ACP + NADPH + H+ <-> 12-methyl-3-hydroxy-tridecanoyl-ACP + NADP in the cytosol. 12-methyl-3-oxo-tridecanoyl-ACP:NADP+ oxidoreductase (EC 1.1.1.0), encoded by MCZ7578087.1 or MCZ7578266.1 or MCZ7577455.1 or MCZ7576757.1 or MCZ7577489.1 or MCZ7578731.1.
- Isotetradecanoyllipoteichoic acid (n=24), linked, unsubstituted + 24 UDP-N-acetylglucosamine <-> Isotetradecanoyllipoteichoic acid (n=24), linked, N-acetyl-D-glucosamine + 24 UDP in the cytosol. isotetradecanoyl-lipoteichoic acid synthesis (n=24), linked, N-acetylglucosamine substituted (EC 2.7.8.-), encoded by MCZ7578687.1.
- ATP + PPi + H+ <-> ADP + Triphosphate in the cytosol. polyphosphate kinase (EC 2.7.4.1), encoded by MCZ7576075.1.
- Triphosphate + AMP <-> ADP + PPi in the cytosol. adenylate kinase (Inorganic triphosphate), encoded by MCZ7576825.1.
- octadecenoate + ATP + CoA -> Octadecenoyl-CoA + PPi + AMP in the cytosol. fatty-acid--CoA ligase (octadecenoate), encoded by MCZ7576426.1 or MCZ7576412.1 or MCZ7579035.1 or MCZ7576542.1 or MCZ7577378.1.
- H2O + TTP -> PPi + 2 H+ + dTMP in the cytosol. Nucleoside triphosphate pyrophosphorylase (dttp) (EC 3.6.1.-), encoded by MCZ7578514.1 or MCZ7578515.1.
- 2-Oxobutyrate + 2-Hydroxyethyl-ThPP <-> TPP + 2-Aceto-2-hydroxybutanoate in the cytosol. (S)-2-Aceto-2-hydroxybutanoate pyruvate-lyase (carboxylating) (EC 2.2.1.6), encoded by MCZ7576645.1 and (MCZ7578289.1 or MCZ7575623.1 or MCZ7576644.1).
- NAD + 4-(Phosphonooxy)-threonine -> 3-Amino-2-oxopropyl phosphate + NADH + CO2 in the cytosol. 4-(phosphonooxy)threonine:NAD oxidoreductase (EC 1.1.1.262), encoded by MCZ7577077.1.
- 5-Hydroxyisourate + H2O -> CO2 + H+ + (R)-Allantoin in the cytosol. rxn04132, no gene assigned.
- H2O + 5-Hydroxyisourate -> Allantoin + CO2 + H+ in the cytosol. rxn04133, no gene assigned.
- Succinylbenzoyl-CoA -> CoA + 1-4-Dihydroxy-2-naphthoate in the cytosol. O-Succinylbenzoyl-CoA 1,4-dihydroxy-2-naphthoate-lyase (EC 4.1.3.36), no gene assigned.
- 2 S + Dethiobiotin -> H+ + BIOT + H2S in the cytosol. biotin synthase, no gene assigned.
- heptosyl-heptosyl-kdo2-lipidA + ATP -> phospho-heptosyl-heptosyl-kdo2-lipidA + ADP + 4 H+ in the cytosol. LPS heptose kinase I (LPS core synthesis), no gene assigned.
- ADP-L-glycero-D-manno-heptose + phospho-heptosyl-heptosyl-kdo2-lipidA -> ADP + heptosyl-phospho-heptosyl-heptosyl-kdo2-lipidA in the cytosol. heptosyltransferase III (LPS core synthesis), no gene assigned.
- heptosyl-phospho-heptosyl-heptosyl-kdo2-lipidA + ATP -> phospho-heptosyl-phospho-heptosyl-heptosyl-kdo2-lipidA + ADP + H+ in the cytosol. LPS heptose kinase II (LPS core synthesis), no gene assigned.
- CMP-KDO + phospho-heptosyl-phospho-heptosyl-heptosyl-kdo2-lipidA -> CMP + H+ + kdo-phospho-heptosyl-phospho-heptosyl-heptosyl-kdo2-lipidA in the cytosol. 3-deoxy-D-manno-octulosonic acid transferase III (LPS core biosynthesis), no gene assigned.
- dTDP-rhamnose + kdo-phospho-heptosyl-phospho-heptosyl-heptosyl-kdo2-lipidA + 4 H+ -> inner core oligosaccharide lipid A + dTDP in the cytosol. rhamnosyltransferase I (LPS core biosynthesis), no gene assigned.
- UDP-glucose + inner core oligosaccharide lipid A -> UDP + 4 H+ + glucosyl-inner core oligosaccharide lipid A in the cytosol. glucosyltransferase I (LPS core synthesis), no gene assigned.
- glucosyl-inner core oligosaccharide lipid A + UDP-glucose -> galactosyl-glucosyl-inner core oligosaccharide lipid A + UDP in the cytosol. galactosyltransferase I (LPS core synthesis), no gene assigned.
- UDP-glucose + galactosyl-glucosyl-inner core oligosaccharide lipid A -> UDP + glucosyl-galactosyl-glucosyl-inner core oligosaccharide lipid A in the cytosol. glucosyltransferase II (LPS core synthesis), no gene assigned.
- glucosyl-galactosyl-glucosyl-inner core oligosaccharide lipid A + UDP-glucose -> UDP + glucosyl-glucosyl-galactosyl-glucosyl-inner core oligosaccharide lipid A in the cytosol. glucosyltransferase III (LPS core synthesis), no gene assigned.
- glucosyl-glucosyl-galactosyl-glucosyl-inner core oligosaccharide lipid A + ADP-L-glycero-D-manno-heptose -> ADP + core oligosaccharide lipid A in the cytosol. heptosyltransferase IV (LPS core synthesis), no gene assigned.
- 1,2-Diacyl-sn-glycerol dioctadecanoyl + ATP -> ADP + 1,2-dioctadecanoyl-sn-glycerol 3-phosphate in the cytosol. diacylglycerol kinase (n-C18:0) (EC 2.7.1.107), no gene assigned.
- 1,2-dioctadecanoyl-sn-glycerol 3-phosphate + CTP -> CDP-1,2-dioctadecanoylglycerol + PPi + H+ in the cytosol. CDP-diacylglycerol synthetase (n-C18:0) (EC 2.7.7.41), encoded by MCZ7575877.1.
- H2O + Adenosine 3-5-bisphosphate -> Phosphate + AMP in the cytosol. Adenosine 3',5'-bisphosphate 3'-phosphohydrolase (EC 3.1.3.7), no gene assigned.
- NADPH + H+ + 3-oxodecanoyl-acp -> NADP + 3-hydroxydecanoyl-acp in the cytosol. 3-oxoacyl-[acyl-carrier-protein] reductase, no gene assigned.
- 3-hydroxydecanoyl-acp -> H2O + (2E)-Decenoyl-[acp] in the cytosol. 3-hydroxyacyl-[acyl-carrier-protein] dehydrase, no gene assigned.
- H2O + (2R)-2-azaniumyl-4-{[(2R)-2-azaniumyl-2-carboxylatoethyl]sulfanyl}butanoate -> L-Cysteine + L-Homoserine in the cytosol. CYSTATHIONASE-RXN, no gene assigned.
- Chlorophyll b + NADP -> 7(1)-Hydroxychlorophyll a + NADPH + O2 in the cytosol. RXN-7678, no gene assigned.
- H2O + NO + Cytochrome-C-red -> H+ + Nitrite + Cytochrome-C-ox in the cytosol. Nitrite reductase cytochrome-c type, no gene assigned.
- H2S2O3 + trdrd + O-Acetyl-L-serine -> Sulfite + trdox + Acetate + H+ + L-Cysteine in the cytosol. O3-acetyl-L-serine:thiosulfate 2-amino-2-carboxyethyltransferase (reducing, L-cysteine-forming) (EC 2.5.1.47, 2.5.1.49), encoded by MCZ7577233.1.
- S + Sulfite -> H2S2O3 in the cytosol. rxn00625, no gene assigned.
- H2CO3 + Holo-[carboxylase] + ATP -> Carboxybiotin-carboxyl-carrier protein + ADP + Phosphate + H+ in the cytosol. biotin-carboxyl-carrier-protein:carbon-dioxide ligase (ADP-forming) (EC 6.3.4.14), encoded by MCZ7575873.1.
- Acetyl-CoA + Carboxybiotin-carboxyl-carrier protein -> Malonyl-CoA + Holo-[carboxylase] in the cytosol. Acetyl-CoA:carbon-dioxide ligase (ADP-forming) (EC 6.4.1.2), encoded by MCZ7578578.1 and MCZ7578577.1.
- Glycolate + 2-Demethylmenaquinone 8 -> Glyoxalate + 2-Demethylmenaquinol 8 in the cytosol. Glycolate oxidase, encoded by MCZ7576603.1 and MCZ7576604.1 and (MCZ7576606.1 or MCZ7576607.1).
- Fumarate + 2-Demethylmenaquinol 8 -> Succinate + 2-Demethylmenaquinone 8 in the cytosol. fumarate reductase (EC 1.3.99.1), no gene assigned.